Valine, leucine, and isoleucine metabolism in Lachnoclostridium nov ERR1022392
Subsystem of AGORA2 Lachnoclostridium nov ERR1022392, a genome-scale metabolic model of Lachnoclostridium nov ERR1022392, version 2.01. It holds 23 reactions and 18 genes.
Reactions are grouped by the subsystem they have in other AGORA2 strains.

- (R)-2,3-Dihydroxy-3-methylpentanoate + NADP+ <=> (R)-3-Hydroxy-3-methyl-2-oxopentanoate + H+ + NADPH in the cytoplasm. (R)-2,3-Dihydroxy-3-methylpentanoate:NADP+ oxidoreductase (EC 1.1.1.86), encoded by ERR1022392.contigs.RAST.CDS.3846 or ERR1022392.contigs.RAST.CDS.60.
- (S)-2-Aceto-2-hydroxybutanoate <=> (R)-3-Hydroxy-3-methyl-2-oxopentanoate in the cytoplasm. (S)-2-Aceto-2-hydroxybutanoate isomerase (EC 1.1.1.86, 5.4.99.3), encoded by ERR1022392.contigs.RAST.CDS.60 or ERR1022392.contigs.RAST.CDS.3846.
- 2 isobutyryl-CoA(4-) + O2 => 2 2-Methylprop-2-enoyl-CoA + 2 H2O in the cytoplasm. acyl-CoA dehydrogenase (Isobutiryl-CoA) (EC 1.3.8.1), encoded by ERR1022392.contigs.RAST.CDS.3438.
- (R)-2,3-Dihydroxy-3-methylbutanoate => 3-methyl-2-oxobutanoate + H2O in the cytoplasm. dihydroxy-acid dehydratase (2,3-dihydroxy-3-methylbutanoate) (EC 4.2.1.9), encoded by ERR1022392.contigs.RAST.CDS.1934.
- 3-Carboxy-3-hydroxy-4-methylpentanoate + CoA + H+ <=> 3-methyl-2-oxobutanoate + Acetyl-CoA + H2O in the cytoplasm. 3-methyl-2-oxobutanoate synthase (EC 2.3.3.13, 4.1.3.12), encoded by ERR1022392.contigs.RAST.CDS.3965.
- 2-Oxoglutarate + L-valine <=> 3-methyl-2-oxobutanoate + L-glutamate in the cytoplasm. Valine Transaminase (EC 2.6.1.42, 2.6.1.6), encoded by ERR1022392.contigs.RAST.CDS.3039.
- 2-Oxoglutarate + L-isoleucine <=> 3-methyl-2-oxopentanoate + L-glutamate in the cytoplasm. Isoleucine Transaminase (EC 2.6.1.42), encoded by ERR1022392.contigs.RAST.CDS.3039.
- 3-methyl-2-oxopentanoate + CoA + NAD+ => 2-methylbutanoyl-CoA(4-) + CO2 + NADH in the cytoplasm. 2-oxoisovalerate dehydrogenase (acylating; 3-methyl-2-oxopentanoate) (EC 1.2.1.25), no gene assigned.
- 2 2-methylbutanoyl-CoA(4-) + O2 => 2 2-methylcrotonoyl-CoA(4-) + 2 H2O in the cytoplasm. (S)-2-methylbutanoyl-CoA:oxygen 2,3-oxidoreductase (EC 1.3.8.1), encoded by ERR1022392.contigs.RAST.CDS.3438.
- 2-Oxoglutarate + L-leucine <=> 4-methyl-2-oxopentanoate + L-glutamate in the cytoplasm. Leucine Transaminase (EC 2.6.1.42, 2.6.1.6, 2.6.1.67), encoded by ERR1022392.contigs.RAST.CDS.3039.
- 4-methyl-2-oxopentanoate + CoA + NAD+ <=> CO2 + Isovaleryl-CoA + NADH in the cytoplasm. 2-oxoisovalerate dehydrogenase (acylating; 4-methyl-2-oxopentaoate) (EC 1.2.1.25), no gene assigned.
- (R)-2,3-Dihydroxy-3-methylpentanoate => 3-methyl-2-oxopentanoate + H2O in the cytoplasm. Dihydroxy-acid dehydratase (2,3-dihydroxy-3-methylpentanoate) (EC 4.2.1.9), encoded by ERR1022392.contigs.RAST.CDS.1934.
- 3-Carboxy-2-hydroxy-4-methylpentanoate + NAD+ <=> 3-Carboxy-4-methyl-2-oxopentanoate + H+ + NADH in the cytoplasm. 3-isopropylmalate dehydrogenase (EC 1.1.1.85), encoded by ERR1022392.contigs.RAST.CDS.1935.
- 3-Carboxy-2-hydroxy-4-methylpentanoate <=> 2-Isopropylmaleate + H2O in the cytoplasm. 3-isopropylmalate dehydratase (EC 4.2.1.33), encoded by ERR1022392.contigs.RAST.CDS.3166 or ERR1022392.contigs.RAST.CDS.3165 or (ERR1022392.contigs.RAST.CDS.3165 and ERR1022392.contigs.RAST.CDS.3166).
- 2-Isopropylmaleate + H2O <=> 3-Carboxy-3-hydroxy-4-methylpentanoate in the cytoplasm. 2-isopropylmalate hydratase (EC 4.2.1.33), encoded by ERR1022392.contigs.RAST.CDS.3166 or ERR1022392.contigs.RAST.CDS.3165 or (ERR1022392.contigs.RAST.CDS.3165 and ERR1022392.contigs.RAST.CDS.3166).
- (R)-2,3-Dihydroxy-3-methylbutanoate + NADP+ <=> (S)-2-Acetolactate + H+ + NADPH in the cytoplasm. ketol-acid reductoisomerase (2,3-dihydroxy-3-methylbutanoate) (EC 1.1.1.86), encoded by ERR1022392.contigs.RAST.CDS.60 or ERR1022392.contigs.RAST.CDS.3846.
- (S)-2-Acetolactate + Thiamine diphosphate <=> Hydroxy ethyl Thiamin diphosphate + Pyruvate in the cytoplasm. 2-Acetolactate pyruvate-lyase (carboxylating) (EC 2.2.1.6), encoded by (ERR1022392.contigs.RAST.CDS.3845 or ERR1022392.contigs.RAST.CDS.3038) and (ERR1022392.contigs.RAST.CDS.850 or ERR1022392.contigs.RAST.CDS.849 or ERR1022392.contigs.RAST.CDS.3037 or ERR1022392.contigs.RAST.CDS.1933 or ERR1022392.contigs.RAST.CDS.426).
- 2-Oxobutanoate + Hydroxy ethyl Thiamin diphosphate <=> (S)-2-Aceto-2-hydroxybutanoate + Thiamine diphosphate in the cytoplasm. (S)-2-Aceto-2-hydroxybutanoate pyruvate-lyase (carboxylating) (EC 2.2.1.6), encoded by (ERR1022392.contigs.RAST.CDS.3037 or ERR1022392.contigs.RAST.CDS.849 or ERR1022392.contigs.RAST.CDS.850 or ERR1022392.contigs.RAST.CDS.426 or ERR1022392.contigs.RAST.CDS.1933) and (ERR1022392.contigs.RAST.CDS.3845 or ERR1022392.contigs.RAST.CDS.3038).
- H+ + Pyruvate + Thiamine diphosphate => CO2 + Hydroxy ethyl Thiamin diphosphate in the cytoplasm. pyruvatethiamin diphosphate acetaldehydetransferase (EC 2.2.1.6), encoded by (ERR1022392.contigs.RAST.CDS.850 or ERR1022392.contigs.RAST.CDS.3037 or ERR1022392.contigs.RAST.CDS.849 or ERR1022392.contigs.RAST.CDS.1933 or ERR1022392.contigs.RAST.CDS.426) and (ERR1022392.contigs.RAST.CDS.3038 or ERR1022392.contigs.RAST.CDS.3845).
- (S)-2-Acetolactate <=> 2-Oxo-3-hydroxyisovalerate in the cytoplasm. (S)-2-Acetolactate isomerase (EC 5.4.99.3, 1.1.1.86), encoded by ERR1022392.contigs.RAST.CDS.3846 or ERR1022392.contigs.RAST.CDS.60.
- (R)-2,3-Dihydroxy-3-methylbutanoate + NADP+ <=> 2-Oxo-3-hydroxyisovalerate + H+ + NADPH in the cytoplasm. ketol-acid reductoisomerase (2,3-dihydroxy-3-methylbutanoate) (EC 1.1.1.86), encoded by ERR1022392.contigs.RAST.CDS.60 or ERR1022392.contigs.RAST.CDS.3846.
- 2-methylacetoacetyl-CoA(4-) + CoA => Acetyl-CoA + Propanoyl-CoA in the cytoplasm. 2-Methylacetyl-CoA thiolase (EC 2.3.1.16), encoded by ERR1022392.contigs.RAST.CDS.564.
- CoA + NAD+ + Propanal => H+ + NADH + Propanoyl-CoA in the cytoplasm. methylmalonate-semialdehyde dehydrogenase (propanol) (EC 1.2.1.27), encoded by ERR1022392.contigs.RAST.CDS.4099.